pyrimidine deoxyribonucleotides de novo biosynthesis IV in an organism or community that the file does not name
Subsystem of GCF_000154205.1_ASM15420v1_genomic (zimmmermann-kogadeeva-group/GEMsembler), a genome-scale metabolic model of an organism or community that the file does not name. It holds 20 reactions and 30 genes.

- H2O + ATP -> H+ + ADP + Phosphate in the cytosol. ATP phosphohydrolase (protein-secreting) (EC 7.6.2.2, 3.6.3.44), encoded by (NZ_DS362220.1_156118_154391 or NZ_DS362220.1_280963_281724 or NZ_DS362223.1_8180_8917 or NZ_DS362234.1_57484_58146 or NZ_DS362239.1_44210_42375 or NZ_DS362241.1_88526_86976 or NZ_DS362242.1_94551_96146 or NZ_DS362243.1_160065_160736 or NZ_DS362244.1_148924_150549 or NZ_DS362244.1_50205_51776 or NZ_DS362244.1_131730_131065 or NZ_DS362245.1_74772_73180 or NZ_DS362247.1_6200_5442 or NZ_DS362249.1_342942_341128 or NZ_DS362249.1_114550_113810 or NZ_DS362249.1_32964_32311) and (NZ_DS362236.1_14034_11236 or NZ_DS362240.1_78205_75455) and (NZ_DS362243.1_3359_5104 or NZ_DS362246.1_82022_80523) and NZ_DS362243.1_26043_24772 and (NZ_DS362243.1_5254_6573 or NZ_DS362246.1_86974_85475) and (NZ_DS362243.1_2500_3336 or NZ_DS362246.1_80329_79448) and NZ_DS362243.1_1893_2480 and NZ_DS362244.1_145035_143977 and NZ_DS362246.1_138161_137496.
- ATP + 2'-Deoxy-5-hydroxymethylcytidine-5'-diphosphate <-> ADP + 2'-Deoxy-5-hydroxymethylcytidine-5'-triphosphate in the cytosol. ATP:2'-deoxy-5-hydroxymethylcytidine-5'-diphosphate phosphotransferase (EC 2.7.4.6), no gene assigned.
- ATP + UDP <-> ADP + UTP in the cytosol. ATP:UDP phosphotransferase (EC 2.7.4.6), no gene assigned.
- ATP + GDP <-> ADP + GTP in the cytosol. ATP:GDP phosphotransferase (EC 2.7.4.6), no gene assigned.
- ATP + NDP <-> ADP + NTP in the cytosol. ATP:nucleoside-diphosphate phosphotransferase (EC 2.7.4.6), no gene assigned.
- ATP + CDP <-> ADP + CTP in the cytosol. ATP:CDP phosphotransferase (EC 2.7.4.6), no gene assigned.
- ATP + IDP <-> ADP + ITP in the cytosol. ATP:IDP phosphotransferase (EC 2.7.4.6), no gene assigned.
- ATP + dTDP <-> ADP + TTP in the cytosol. ATP:dTDP phosphotransferase (EC 2.7.4.6), no gene assigned.
- 5-10-Methylenetetrahydrofolate + dUMP -> Dihydrofolate + dTMP in the cytosol. 5,10-Methylenetetrahydrofolate:dUMP C-methyltransferase (EC 2.1.1.45), encoded by NZ_DS362242.1_113013_113804.
- 5-10-Methylenetetrahydrofolate + dUMP + FMNH2 <-> H+ + FMN + Tetrahydrofolate + dTMP in the cytosol. TMDSf (EC 2.1.1.45), encoded by NZ_DS362242.1_113013_113804.
- ATP + dIDP <-> ADP + dITP in the cytosol. ATP:dIDP phosphotransferase (EC 2.7.4.6), no gene assigned.
- ATP + dADP <-> ADP + dATP in the cytosol. ATP:dADP phosphotransferase (EC 2.7.4.6), no gene assigned.
- ATP + dGDP <-> ADP + dGTP in the cytosol. ATP:dGDP phosphotransferase (EC 2.7.4.6), no gene assigned.
- ATP + dCDP <-> ADP + dCTP in the cytosol. ATP:dCDP phosphotransferase (EC 2.7.4.6), no gene assigned.
- ATP + dUDP <-> ADP + dUTP in the cytosol. ATP:dUDP phosphotransferase (EC 2.7.4.6), no gene assigned.
- ADP + trdrd -> H2O + dADP + trdox in the cytosol. 2'-Deoxyadenosine 5'-diphosphate:oxidized-thioredoxin 2'-oxidoreductase (EC 1.17.4.1), encoded by NZ_DS362242.1_189446_191329.
- H2O + trdox + 2'-Deoxyribonucleoside diphosphate <-> trdrd + Ribonucleoside diphosphate in the cytosol. 2'-Deoxyribonucleoside diphosphate:oxidized-thioredoxin 2'-oxidoreductase (EC 1.17.4.1), encoded by NZ_DS362242.1_189446_191329.
- GDP + trdrd -> H2O + dGDP + trdox in the cytosol. 2'-Deoxyguanosine 5'-diphosphate:oxidized-thioredoxin 2'-oxidoreductase (EC 1.17.4.1), encoded by NZ_DS362242.1_189446_191329.
- UDP + trdrd -> H2O + dUDP + trdox in the cytosol. 2'-Deoxyuridine 5'-diphosphate:oxidized-thioredoxin 2'-oxidoreductase (EC 1.17.4.1), encoded by NZ_DS362242.1_189446_191329.
- CDP + trdrd -> H2O + dCDP + trdox in the cytosol. 2'-Deoxycytidine diphosphate:oxidized-thioredoxin 2'-oxidoreductase (EC 1.17.4.1), encoded by NZ_DS362242.1_189446_191329.

Genes: NZ_DS362220.1_156118_154391, NZ_DS362220.1_280963_281724, NZ_DS362223.1_8180_8917, NZ_DS362234.1_57484_58146, NZ_DS362239.1_44210_42375, NZ_DS362241.1_88526_86976, NZ_DS362242.1_94551_96146, NZ_DS362243.1_160065_160736, NZ_DS362244.1_148924_150549, NZ_DS362244.1_50205_51776, NZ_DS362244.1_131730_131065, NZ_DS362245.1_74772_73180, NZ_DS362247.1_6200_5442, NZ_DS362249.1_342942_341128, NZ_DS362249.1_114550_113810, NZ_DS362249.1_32964_32311, NZ_DS362236.1_14034_11236, NZ_DS362240.1_78205_75455, NZ_DS362243.1_3359_5104, NZ_DS362246.1_82022_80523, NZ_DS362243.1_26043_24772, NZ_DS362243.1_5254_6573, NZ_DS362246.1_86974_85475, NZ_DS362243.1_2500_3336, NZ_DS362246.1_80329_79448, NZ_DS362243.1_1893_2480, NZ_DS362244.1_145035_143977, NZ_DS362246.1_138161_137496, NZ_DS362242.1_113013_113804, NZ_DS362242.1_189446_191329